One subsystem of AGORA2 Escherichia coli O08, a genome-scale metabolic model of Escherichia coli O08, version 2.01: 583 reactions and 117 genes.

- ATP + H2O → ADP + H+ + phosphate in the cytosol. Demand for ATP, Cytosolic, no gene assigned. MetaNetX MNXR892.
- → DNA replication in the cytosol. DNA replication, encoded by (WP_000072067.1 or C202_RS06105) and unknown gene and C202_RS12605 and C202_RS23080 and C202_RS21015 and unknown gene and C202_RS04995 and (WP_000290793.1 or WP_001276127.1 or C202_RS04325 or C202_RS01710 or C202_RS00405 or C202_RS04040) and C202_RS06095 and C202_RS09435 and (C202_RS09225 or WP_001697489.1 or WP_000918827.1) and C202_RS09395 and (WP_001326307.1 or C202_RS18020) and C202_RS21790 and unknown genes and (C202_RS06090 or WP_000059111.1) and C202_RS05580 and unknown genes and (C202_RS13345 or WP_001697254.1) and C202_RS18865.
- → Protein biosynthesis in the cytosol. Protein biosynthesis, encoded by C202_RS15935 and C202_RS08025 and C202_RS08015 and C202_RS03340 and C202_RS06885 and C202_RS08085 and C202_RS15940 and C202_RS08125 and C202_RS08030 and C202_RS08050 and (C202_RS10190 or C202_RS03700) and C202_RS23155 and C202_RS08120 and C202_RS08095 and C202_RS07975 and unknown gene and C202_RS08130 and C202_RS08090 and C202_RS12060 and C202_RS13935 and C202_RS04730 and (C202_RS08175 or WP_000004432.1) and C202_RS03065 and C202_RS08430 and C202_RS16340 and unknown gene and C202_RS08140 and C202_RS11615 and C202_RS03325 and C202_RS04720 and C202_RS06880 and C202_RS11145 and C202_RS23865 and unknown gene and C202_RS19670 and C202_RS21535 and C202_RS15955 and (C202_RS04990 or C202_RS22610) and C202_RS21005 and C202_RS06085 and C202_RS15100 and C202_RS07970 and unknown gene and C202_RS07790 and C202_RS08080 and C202_RS15960 and C202_RS08045 and C202_RS23850 and C202_RS11600 and C202_RS04725 and C202_RS08075 and C202_RS08105 and C202_RS08100 and C202_RS08730 and C202_RS08055 and C202_RS03330 and C202_RS18915 and C202_RS08005 and C202_RS23060 and C202_RS15050 and C202_RS19860 and C202_RS06480 and C202_RS08040 and C202_RS08065 and C202_RS08070 and C202_RS08060 and C202_RS08630 and C202_RS01745 and C202_RS08435 and C202_RS09230 and C202_RS08625 and C202_RS06485 and C202_RS08020 and C202_RS08035 and C202_RS08010 and C202_RS15945 and (C202_RS22615 or C202_RS08115).
- → RNA transcription in the cytosol. RNA transcription, encoded by C202_RS04710 and unknown genes and C202_RS11790 and unknown gene and C202_RS04715 and (C202_RS09220 or WP_000437371.1) and C202_RS09275 and C202_RS12905 and C202_RS08135 and C202_RS11610 and (WP_000239730.1 or C202_RS06080) and (C202_RS08710 or WP_001031057.1).
Boundary reactions, cytosol, leaves the system: 4-Hydroxy-benzyl alcohol; 5-deoxyribose; 5-Methylthio-D-ribose; S-Adenosyl-4-methylthio-2-oxobutanoate; glycolaldehyde; Hydroquinone; Sodium; Biotin; 5-Deoxyadenosine; glycine betaine; KDO(2)-lipid IV(A) with laurate; [ThiS protein].
Boundary reactions, cytosol, both ways: 4,5-dihydroxy-2,3-pentanedione; Produced biomass; 5,6-Dimethylbenzimidazole; Sulfur; Thiocarboxy-[ThiS protein].
Boundary reactions, extracellular space, both ways: 1,5-Diaminopentane; 1-hydroxy S-ibuprofen; 1-hydroxy S-ibuprofen-glucuronide; 1-OH-midazolam-glucuronide; 1-OH-midazolam; 2-Dehydro-3-deoxy-D-gluconate; 2-Demethylmenaquinone 8; 2-hydroxy-atorvastatin-acid / ortho-hydroxy-atorvastatin acid; 2-hydroxy-atorvastatin-acyl-glucuronide; 2-hydroxy-atorvastatin-lactone / ortho-hydroxy-atorvastatin lactone; 2-hydroxy-atorvastatin-lactone-glucuronide; 2-hydroxy-S-ibuprofen; 2-hydroxy S-ibuprofen-glucuronide; 2-Hydroxyphenylacetate; 2-Oxobutanoate; 2-Hydroxycarbamazepine; 2-Hydroxy Carbamazepine Glucuronide; 2-Hydroxymetronidazole; 2-Hydroxymetronidazole Glucuronide; (3,4-dihydroxyphenyl)acetate; 3-hydroxy S-ibuprofen; 3-hydroxy S-ibuprofen-glucuronide; 3-Hydroxyphenylacetate; 3-methoxy-acetaminophen; 3-Hydroxycarbamazepine; 3-Hydroxy Carbamazepine Glucuronide; 3-Hydroxydesloratadine; 3-Hydroxydesloratadine Glucuronide; 3-Hydroxy N-Desethylamiodarone (3-Hydroxy_MDEA) (M8); 3-Hydroxy N-Desethylamiodarone Glucuronide (3-Hydroxy_MDEA_Glc) (M15); 3-Hydroxymorphinan; 3-Hydroxymorphinan O-Glucuronide; 4-Aminobutanoate; 4-Aminobenzoate; 4-Dehydroxytempol; 4-Dehydroxytempol 1-O-Glucuronide; 4-OH-midazolam-glucuronide; (4-hydroxyphenyl)acetaldehyde; 4-Hydroxydiclofenac; 4-Hydroxydiclofenac Glucuronide; 4-Hydroxybenzyl Ketoprofen; 4-Hydroxybenzyl Ketoprofen Glucuronide; 4-Hydroxy Levamisole (M1); 4-Hydroxy Levamisole Glucuronide; 4-Hydroxymethamphetamine; 4-Hydroxymethamphetamine Glucuronide; 4-Hydroxypropanolol; 4-Hydroxypropranolol Glucuronide; 4-Hydroxytriazolam; 4-Hydroxy Triazolam Glucuronide; 4-Hydroxyvoriconazole; 4-Hydroxyvoriconazole Glucuronide; 4-OH-midazolam; 5-Aminosalicylic Acid (Mesalamine); 5-Fluorouracil; 5-Methyltetrahydrofolate; 5-Hydroxy-Sulfapyridine; 5-Hydroxy-Sulfapyridine-O-Glucuronide; 5-hydroxy-fluvastatin; 5-hydroxy-fluvastatin-glucuronide; 6-beta-OH-gliclazide; 6-beta-OH-gliclazide-glucuronide; 6-hydroxy-fluvastatin; 6-hydroxy-fluvastatin-glucuronide; 7-Aminoclonazepam; 7-beta-OH-gliclazide; 7-beta-OH-gliclazide-glucuronide; 7-Dehydrochenodeoxycholate; 3alpha,12alpha-Dihydroxy-7-oxo-5beta-cholanate; 7-hydroxy-Efavirenz; 7-hydroxy-Efavirenz Glucuronide; 8,14-Dihydroxyefavirenz; 8,14-Dihydroxyefavirenz Glucuronide; 8-hydroxy-Efavirenz; 8-hydroxy-Efavirenz Glucuronide; chenodeoxycholate; L-cysteate(1-); N-Hydroxylated Phenacetin; N-Hydroxylated Phenacetin Glucuronide; R-6-Hydroxywarfarin; R-6-Hydroxywarfarin Glucuronate; R-7-Hydroxywarfarin; R-7-Hydroxy Warfarin Glucuronate; R-8-Hydroxywarfarin; R-8-Hydroxywarfarin Glucuronate; S-4-Hydroxywarfarin; S-4-Hydroxywarfarin Glucuronate; S-6-Hydroxywarfarin; S-6-Hydroxywarfarin Glucuronate; Acetate; N-Acetyl-5-Aminosalicylic Acid; Acetyl 4-Aminobenzoylglycine; Acetyl 4-Aminobenzoylglycine Glucuronide; Acetaldehyde; N-acetyl-D-glucosamine; N-Acetylisoniazid; acetaminophen/ paracetamol; Acetaminophen Glucuronide; Acetaminophen glucuronide; Adenosine; Adenosylcobalamin; 2-Oxoglutarate; D-alanine; L-alanine; L-alanyl-L-aspartate; L-alanyl-L-glutamine; L-alanyl-L-glutamate; L-alanylglycine; L-alanyl-L-histidine; L-alanyl-L-leucine; L-alanyl-L-threonine; Allantoin; 4-Hydroxyalprazolam; 4-Hydroxyalprazolam Glucuronide; Alpha-Hydroxyalprazolam; Alpha-Hydroxyalprazolam Glucuronide; Desmethylalfentanil (AM14); Desmethylalfentanil Glucuronide (AM14 Glucuronide); AM1c (cyclosporine); AM1c-glucuronide (cyclosporine); N-(4-Hydroxyphenyl)Propanamide (AM5); N-(4-Hydroxyphenyl)Propanamide Glucuronide (AM5 Glucuronide); Desmethylnoralfentanil (AM6); Desmethylnoralfentanil Glucuronide (AM6 Glucuronide); Amiodarone; Carboxylamiodarone (M12); Carboxylamiodarone Glucuronide (M19); Amiodarone Glucuronide (M16); 4-Aminobenzoylglycine; 4-Aminobenzoylglycine Glucuronide; Oxidation Product Of M3 M6; Amantadine M6 Glucuronide; 7-Amino Nitrozepam; L-arabinose; Arbutin; L-arginine; L-asparagine; arsenite; arsenate; L-aspartate; atorvastatin-acid; atorvastatin-acyl-glucuronide / G2; atorvastatin-ether-glucuronide -G1; atorvastatin-lactone; atorvastatin-lactone-ether-glucuronide / G3; (R)-3-hydroxybutyrate; (Bis-(P-Hydroxyphenyl)-Pyridyl-2-Methane; Bis-(P-Hydroxy-Phenyl)-Pyridyl-2-Methane Glucuronide; BILR 355; BILR M10.
Boundary reactions, extracellular space, both ways: BILR M12; BILR M14; BILR M15; BILR M16; BILR M7; Bosentan; Bosentan Glucuronide; Biotin; butanesulfonate; benzoate; Benzoic Acid Glucuronide; Benzamide; calcium(2+); S-carboxy ibuprofen; S-carboxy ibuprofen glucuronide; Cob(I)alamin; Cob(II)alamin; Carbamazepine; Carbamazepine Glucuronide; Cadmium; CD6168; CD6168 Glucuronide; cellobiose; L-cysteinylglycine; Chloramphenicol; Chloramphenicol 3-Glucuronide; Choline; Cholate; Citrate; Chloride; Celecoxib; Carboxycelecoxib; Carboxycelecoxib Glucuronide; Celecoxib Glucuronide; Clopidogrel Carboxylic Acid; Clopidogrel Acyl-Beta-D-Glucuronide; Carbon dioxide; Co2+; L-Carnitine; cerivastatin-M1; cerivastatin-M23; cytosine; crotonobetaine; Cu2+; cerivastatin-M1-glucuronide; cerivastatin-M23-glucuronide; Cyanate; Cytidine; Clonazepam; Deaminated Amiodarone (M5); Deaminated Amiodarone Glucuronide (M14); 2-deoxyadenosine; Diclofenac; Diclofenac Acyl Glucuronide; deoxycholic acid; Deoxycytidine; Di-N-Desethylamiodarone (DDEA); Di-N-Desethylamiodarone Glucuronide Conjugate (DDEA_Glc); Desmethylastemizole; Desmethylastemozole Glucuronide; Gemcitabine; 2,2-Difluorodeoxyuridine; glycochenodeoxycholate; Deoxyguanosine; 5,6-Dihydro-5-fluorouracil; 2,3-dihydroxicinnamic acid; 3-(2,3-Dihydroxyphenyl)propanoate; Digoxin; Digoxin 16-Glucuronide; Deoxyinosine; Deleobuvir; Deleobuvir Glucuronide; Dimethylamine; Dimethyl sulfide; Dimethyl sulfoxide; 5-O-Desmethyl Donepezil; 6-O-Desmethyldonepezil; Donepezil Metabolite M11; Donepezil Metabolite M12; Donepezil Metabolite M13; Donepezil Metabolite M14; Donepezil Metabolite M9; Etravarine Dihydroxylated (M4, M5, M6); Etravarine Dihydroxylated Glucuronide; Dihydroxyvoriconazole; Dihydroxyvoriconazole Glucuronide; 2-deoxy-D-ribose; Deoxyuridine; Dextrorphan; Dextrorphan O-Glucuronide; Efavirenz; Efavirenz Glucuronide; Eltrombopag; Eltrombopag Glucuronide (M2); Eltrombopag M3 (Glucuronide Conjugate); Eltrombopag M4 (Glucuronide Conjugate); Estradiol c; 17beta-estradiol 3-glucosiduronic acid; Estriol c; 16-Glucuronide-estriol; Estrone cytosol; estrone 3-glucosiduronic acid; Ethanolamine; ethanesulfonate; Ethanol; Ezetimibe; Ezetimibe Glucuronide; formaldehyde; 5-Fluorocytosine; Fe2+; Fe3+; Ferrichrome; Folate; Formate; D-Fructose; D-Fructuronate; L-Fucose 1-phosphate; Fumarate; fluvastatin; fluvstatin-glucuronide; des-isopropyl-dihydro-fluvastatin-tetranor; des-isopropyl-dihydro-fluvastatin-tetranor-glucuronide; D-Glucose 6-phosphate; D-Galactose; D-Galactarate; D-Galactonate; galactitol; D-Galacturonate; D-Glucosamine; gamma-butyrobetaine; glycocholate; glucuronide-conjugate of 3-methoxy-acetaminophen; D-glucose; D-gluconate; D-glucarate(2-); D-glucuronate; L-glutamine; Galantamine; Galantamine Glucuronide; L-glutamate; Glycine; Glycyl-L-asparagine; Glycyl-L-aspartate; glycine betaine; Glycerol; Glycerol 3-phosphate; glycolate; Gly-Cys; Glycyl-L-glutamine; Glycyl-L-glutamate.
Boundary reactions, extracellular space, both ways: Glycylleucine; Glycyl-L-methionine; Glycylphenylalanine; Glycylproline; Glycyl-L-tyrosine; Gemfibrozil; Gemfibrozil 1-O-Beta-Glucuronide; Gemfibrozil M1 (4-Ring Hydroxylated Metabolite); Gemfibrozil M2 (Benzyl Alcohol Metabolite); Gemfibrozil M3 (Benzoic Acid Metabolite); M3 Glucuronide; M2 Glucuronide; M1 Glucuronide; Guanosine; glucuronide-thiomethyl-acetaminophen conjugate; proton; Hydrogen; Water; Hexadecanoate (n-C16:0); hexanesulfonate; Hg2+; L-histidine; Hesperetin; Hesperetin 3,7-Diglucuronide; Hesperetin 3-O-Glucuronide (Aglycone Of Hesperidin); Hesperetin 3-O-Sulfate; Hesperetin 3-O-Glucuronide 7-Sulfate; Hesperetin 7-O-Glucuronide (Aglycone Of Hesperidin); Hesperetin 7-O-Sulfate; Hesperetin 7-O-Glucuronide 3-Sulfate; Hypoxanthine; ibuprofen-S; ibuprofen acyl glucuronide; L-Idonate; L-isoleucine; Indomethacin; Indomethacin Glucuronide; indole-3-acetate; Indole; Inosine; Indinavir; Indanyl Glucuronide M1; Isethionic acid; Isoniazid; Isosorbide 5-Mononitrate; Isosorbide 5-Mononitrate 2-Beta-D-Glucuronide; potassium; Ketoprofen (2-(3-Benzoylphenyl)Propionic Acid); Ketoprofen Glucuronide; D-lactate; L-lactate; Lactulose; Lactose; L-leucine; Losartan-E3174/ losartan-M6; Losartan; Losartan-N1-glucuronide; Losartan-M4 (glucuronide derivative); Losartan-N2-glucuronide / Losartan-M7; L-lysine; L-malate; Maltose; Maltohexaose; maltotriose; D-Mannose; D-Mannose 6-phosphate; mannotriose (beta-1,4); Midazolam; Midazolam Glucuronide; Midazolam-Glucuronide; Melibiose; methanol; D-Methionine; L-methionine; L-methionyl-L-alanine; L-methionine-R-sulfoxide; L-Methionine Sulfoxide; magnesium; Misonidazole; Misonidazole Glucuronide; Mn2+; D-Mannitol; 3-(n-Morpholino)Propanesulfonic Acid; Menaquinone 7; Menaquinone 8; Morphine; Morphine 3-Glucuronide; Morphine 6-Glucuronide; methanesulfonate; Metronidazole; Metronidazole Beta-D-Glucuronide; Sodium; Nicotinate; Nicotinamide; Nitrosochloramphenicol; Ammonium; NMN; Nitrite; Nitrate; Nisoldipine (M5); Nisoldipine (M5) Glucuronide; Norverapamil; Norverapamil Glucuronide; Nitrazepam, Benzalin, Neozepam; O2; octadecanoate (n-C18:0); O-Desmethylepigalantamine; O-Desmethylepigalantamine Glucuronide; O-Desmethylgalantamine; O-Desmethylgalantamine Glucuronide; Etravarine Monohydroxylated (M1, M2, M3); Etravarine Monohydroxylated Glucuronide (M7); P-Hydroxyphenobarbital; Phenobarbital O-Glucuronide; Ornithine; oxalate(2-); phenylacetate; Lead; p-Cresol; L-phenylalanine; Protoheme; p-hydroxyphenylpropionic acid; 3-(3-Hydroxyphenyl)Propionate Glucuronide; Phenacetin Glucuronide; hydrogenphosphate; Pimelate; (R)-Pantothenate; Propionate; Diphosphate; Phenylpropanoate; L-proline; Probenecid; Probenecid Acyl Beta-D-Glucuronide; Prontosil; Prontosil Glucuronide; Propranolol; Propranolol Glucuronide; Paroxetine Mi; Paroxetine Mii; Paroxetine Mii Glucuronide; Paroxetine Mi Glucuronide; Putrescine; pitavastatin; pitavastatin-glucuronide; pravastatin; pravastatin glucuronide; Pyridoxamine; Pyridoxal; Pyridoxine; R406.
Boundary reactions, extracellular space, both ways: Lactam N-Glucuronide Of R406; R529; Glucuronide R529; R788 (Fostamatinib); Regorafenib; regorafenib-N-ß-glucuronide; Repaglinide; Repaglinide Acyl-Beta-D-Glucuronide; D-ribose; Riboflavin; L-Rhamnose; SKF 104557 (N-Despropyl Ropinirole); SKF 104557 Carbamyl Glucuronide; SKF 96990; SKF 96990 Glucuronide; Hydroxy Ropinirole; SKF 89124 Glucuronide; rosuvastatin; rosuvastatin-glucuronide; Salicin; Sb-611855 (Intermediate Of M3); Sb_Y (Intermediate Of M4); D-glucitol; SCH 488128; SCH 57871; SCH 57871 Glucuronide; selenate; selenite; D-serine; L-serine; Nw 1689 (N-Dealkylated Safinamide); Nw 1689 Acyl Glucuronide; Sulfathiazole; Sulfathiazole Glucuronide; Siroheme; simvastatin-acyl-glucuronide; 2-Sulfamoylacetylphenol; 2-Sulfamoylacetylphenol Glucuronide; simvastatin dihydroxy acid form; SN-38; SN38 glucuronide; sulfate; Spermidine; Sulfinpyrazone; Sulfinpyrazone Glucuronide; Sulfinpyrazone Sulfone; Sulfinpyrazone Sulfone Glucuronide; Sitagliptin; Sitagliptin M3 (Ether Glucuronide Conjugate Of A Hydroxylated Derivative); Sitagliptin M4 (N-Carbomyl Glucuronide Conjugate); Stachyose; Succinate; Sucrose; sulfoacetate; D-Tagaturonate; N-(2-Methyl-3-Chlorophenyl)-Anthranilic Acid; Taurine; taurocholate; taurochenodeoxycholate; Taurodeoxycholic acid; Troglitazone; Troglitazone Glucuronide; 5,6,7,8-Tetrahydrofolate; Thiamin; L-threonine; thiomethyl-sulphoxide-conjugate-acetaminophen; Thymidine; Tolfenamic Acid; Tolfenamic Acid 1A; Tolfenamic Acid 1B; Tolfenamic Acid 1X; Tolfenamic Acid 2; Tolfenamic Acid 2A; Tolfenamic Acid 3; Tolfenamic Acid 4; N-(2-Hydroxymethyl-3-Chlorophenyl)-Anthranilic Acid; N-(2-Hydroxymethyl-3-Chloro-4-Hydroxyphenyl)-Anthranilic Acid; N-(2-Formyl-3-Chlorophenyl) Anthranilic Acid; N-(2-Methyl-3- Chloro-4-Hydroxyphenyl)-Anthranilic Acid; Tolfenamic Acid M4A; N-(2-Methyl-3-Chloro-5-Hydroxyphenyl)-Anthranilic Acid; Tolfenamic Acid M5A; Tolfenamic Acid M5B; N-(2-Carboxy-3-Chlorophenyl)-Anthranilic Acid; N-(2-Methyl-3-Chloro-4-Metoxyphenyl)-Anthranilic Acid; Telmisartan; Telmisartan Glucuronide; trimethylamine; thiomethyl-conjugate-acetaminophen; Trimethylamine N-oxide; Tolcapone; Tolcapone N-Acetyl Amino Metabolite; Tolcapone N-Acetyl Amino Glucuronide; Tolcapone Amine Derivative; Tolcapone Amine Glucuronide; Tolcapone 3-Beta-D-Glucuronide; Tempol 1-O-Glucuronide And 4-O-Glucoside; Tempol 4-O-Glucoside; Tempol 4-O-Glucuronide; Tempol Hydroxylamine; Trehalose; L-tryptophan; thiomethyl-sulphoxide-acetaminophen-glucuronide; thiosulfate(2-); tetradecanoate (n-C14:0); L-tyrosine; uracil; Uridine; L-valine; Xanthine; aldehydo-D-xylose; Zinc.

Genes: WP_000072067.1, C202_RS06105, C202_RS12605, C202_RS23080, C202_RS21015, C202_RS04995, WP_000290793.1, WP_001276127.1, C202_RS04325, C202_RS01710, C202_RS00405, C202_RS04040, C202_RS06095, C202_RS09435, C202_RS09225, WP_001697489.1, WP_000918827.1, C202_RS09395, WP_001326307.1, C202_RS18020, C202_RS21790, C202_RS06090, WP_000059111.1, C202_RS05580, C202_RS13345, WP_001697254.1, C202_RS18865, C202_RS15935, C202_RS08025, C202_RS08015, C202_RS03340, C202_RS06885, C202_RS08085, C202_RS15940, C202_RS08125, C202_RS08030, C202_RS08050, C202_RS10190, C202_RS03700, C202_RS23155, C202_RS08120, C202_RS08095, C202_RS07975, C202_RS08130, C202_RS08090, C202_RS12060, C202_RS13935, C202_RS04730, C202_RS08175, WP_000004432.1, C202_RS03065, C202_RS08430, C202_RS16340, C202_RS08140, C202_RS11615, C202_RS03325, C202_RS04720, C202_RS06880, C202_RS11145, C202_RS23865, C202_RS19670, C202_RS21535, C202_RS15955, C202_RS04990, C202_RS22610, C202_RS21005, C202_RS06085, C202_RS15100, C202_RS07970, C202_RS07790, C202_RS08080, C202_RS15960, C202_RS08045, C202_RS23850, C202_RS11600, C202_RS04725, C202_RS08075, C202_RS08105, C202_RS08100, C202_RS08730, C202_RS08055, C202_RS03330, C202_RS18915, C202_RS08005, C202_RS23060, C202_RS15050, C202_RS19860, C202_RS06480, C202_RS08040, C202_RS08065, C202_RS08070, C202_RS08060, C202_RS08630, C202_RS01745, C202_RS08435, C202_RS09230, C202_RS08625, C202_RS06485, C202_RS08020, C202_RS08035, C202_RS08010, C202_RS15945, C202_RS22615, C202_RS08115, C202_RS04710, C202_RS11790, C202_RS04715, C202_RS09220, WP_000437371.1, C202_RS09275, C202_RS12905, C202_RS08135, C202_RS11610, WP_000239730.1, C202_RS06080, C202_RS08710, WP_001031057.1

Subsystem: Exchange/demand reaction